One subsystem of TBhypo3219 (celawson87/reverseEcology), a genome-scale metabolic model of an organism or community that the file does not name: 7 reactions and 7 genes.
The model file names no subsystems; reactions are grouped by the subsystem or pathway that their identifiers have in BiGG, VMH, KEGG or MetaCyc, so a group may be only a fragment of its pathway.

- ATP + D-Ribose <-> ADP + ribose-5-phosphate in the cytosol. ATP:D-ribose 5-phosphotransferase (EC 2.7.1.15), encoded by TBhypo3219_CDS_2238 or TBhypo3219_CDS_1775.
- Glyceraldehyde3-phosphate + Sedoheptulose7-phosphate <-> ribose-5-phosphate + D-Xylulose5-phosphate in the cytosol. Sedoheptulose-7-phosphate:D-glyceraldehyde-3-phosphate (EC 2.2.1.1), encoded by TBhypo3219_CDS_1874.
- ATP + ribose-5-phosphate <-> AMP + PRPP in the cytosol. ATP:D-ribose-5-phosphate pyrophosphotransferase (EC 2.7.6.1), encoded by TBhypo3219_CDS_1804.
- ribose-5-phosphate <-> D-Ribulose5-phosphate in the cytosol. D-Ribose-5-phosphate ketol-isomerase (EC 5.3.1.6), encoded by TBhypo3219_CDS_1541.
- ADP + deoxyribose-5-phosphate <-> ATP + Thyminose in the cytosol. Deoxyribokinase (EC 2.7.1.15), encoded by TBhypo3219_CDS_2238 or TBhypo3219_CDS_1775.
- deoxyribose-5-phosphate <-> Acetaldehyde + Glyceraldehyde3-phosphate in the cytosol. 2-Deoxy-D-ribose-5-phosphate acetaldehyde-lyase (EC 4.1.2.4), encoded by TBhypo3219_CDS_1242.
- Glyceraldehyde3-phosphate + Sedoheptulose7-phosphate <-> D-fructose-6-phosphate + D-Erythrose4-phosphate in the cytosol. Sedoheptulose-7-phosphate:D-glyceraldehyde-3-phosphate (EC 2.2.1.2), encoded by TBhypo3219_CDS_1875.

Subsystem: Pentose phosphate pathway